Valine, leucine, and isoleucine metabolism in Enterococcus faecalis Fly 2
Subsystem of AGORA2 Enterococcus faecalis Fly 2, a genome-scale metabolic model of Enterococcus faecalis Fly 2, version 2.01. It holds 16 reactions and 8 genes.

- 2-methylbutanoyl-CoA(4-) + dihydrolipoamide <=> S-(2-Methylbutanoyl)-dihydrolipoamide + CoA in the cytosol. (S)-2-methylbutanoyl-CoA:enzyme N6-(dihydrolipoyl)lysine S-(2-methylbutanoyl)transferase (EC 2.3.1.168), encoded by WOC_RS10220.
- dihydrolipoamide + Isovaleryl-CoA <=> S-(2-Methylbutanoyl)-dihydrolipoamide + CoA in the cytosol. 3-methylbutanoyl-CoA:enzyme N6-(dihydrolipoyl)lysine (EC 2.3.1.168), encoded by WOC_RS10220.
- 2-Methyl-1-hydroxybutyl-TPP + lipoamide <=> S-(2-Methylbutanoyl)-dihydrolipoamide + Thiamine diphosphate in the cytosol. LPAMMBT2 (EC 1.2.4.4), encoded by WOC_RS10225 and WOC_RS10230.
- 3-methyl-2-oxobutanoate + H+ + Thiamine diphosphate => 2-Methyl-1-hydroxypropyl-TPP + CO2 in the cytosol. Branched-chain alpha-keto acid dehydrogenase, E1 component, beta subunit (EC 1.2.4.4), encoded by WOC_RS10225 and WOC_RS10230.
- 2-Methyl-1-hydroxypropyl-TPP + lipoamide <=> S-(2-Methylpropanoyl)-dihydrolipoamide + Thiamine diphosphate in the cytosol. LPAMMPT (EC 1.2.4.4), encoded by WOC_RS10225 and WOC_RS10230.
- dihydrolipoamide + isobutyryl-CoA(4-) <=> S-(2-Methylpropanoyl)-dihydrolipoamide + CoA in the cytosol. 2-methylpropanoyl-coa[c]:enzyme N6-(dihydrolipoyl)lysine (EC 2.3.1.168), encoded by WOC_RS10220.
- 3-methyl-2-oxopentanoate + H+ + Thiamine diphosphate => 2-Methyl-1-hydroxybutyl-TPP + CO2 in the cytosol. 3 methyl 2 oxopentanoate decarboxylase (EC 1.2.4.4), encoded by WOC_RS10225 and WOC_RS10230.
- 4-methyl-2-oxopentanoate + H+ + Thiamine diphosphate => 3-Methyl-1-hydroxybutyl-TPP + CO2 in the cytosol. 4-methyl-2-oxopentanoate decarboxylase (EC 1.2.4.4), encoded by WOC_RS10225 and WOC_RS10230.
- 3-Methyl-1-hydroxybutyl-TPP + lipoamide <=> S-(3-Methylbutanoyl)-dihydrolipoamide + Thiamine diphosphate in the cytosol. LPAMMBT (EC 1.2.4.4), encoded by WOC_RS10230 and WOC_RS10225.
- H+ + Pyruvate + Thiamine diphosphate => CO2 + Hydroxy ethyl Thiamin diphosphate in the cytosol. pyruvatethiamin diphosphate acetaldehydetransferase (EC 2.2.1.6), encoded by WOC_RS08440 or (WOC_RS09090 and WOC_RS09095).
- S-Acetyldihydrolipoamide + Thiamine diphosphate => Hydroxy ethyl Thiamin diphosphate + lipoamide in the cytosol. Lipoamide synthase (EC 1.2.4.1), encoded by WOC_RS09095 and WOC_RS09090.
- 2-Oxoglutarate + L-isoleucine <=> 3-methyl-2-oxopentanoate + L-glutamate in the cytosol. Isoleucine Transaminase (EC 2.6.1.42), encoded by 1169303.3.1521_18.peg.
- 2-Oxoglutarate + L-leucine <=> 4-methyl-2-oxopentanoate + L-glutamate in the cytosol. Leucine Transaminase (EC 2.6.1.42, 2.6.1.6, 2.6.1.67), encoded by 1169303.3.1521_18.peg.
- 2-Oxoglutarate + L-valine <=> 3-methyl-2-oxobutanoate + L-glutamate in the cytosol. Valine Transaminase (EC 2.6.1.42, 2.6.1.6), encoded by 1169303.3.1521_18.peg.
- 2-methyl-3-oxopropanoate + CoA + NAD+ => CO2 + NADH + Propanoyl-CoA in the cytosol. methylmalonate-semialdehyde dehydrogenase (EC 1.2.1.27), encoded by WOC_RS12310.
- CoA + 3-oxopropanoate + NAD+ => Acetyl-CoA + CO2 + NADH in the cytosol. methylmalonate-semialdehyde dehydrogenase (malonic semialdehyde) (EC 1.2.1.27), encoded by WOC_RS12310.